A KEGG organism pathway
Organism: Yersinia pestis A1122 (Prokaryotes > Bacteria > Enterobacteria > Yersinia)
The steps and any description are KEGG's general ones. This genome's genes are matched to them by orthology.

Reactions:
  O-1-Alk-1-enyl-2-acyl-sn-glycero-3-phosphoethanolamine => 1-(1-Alkenyl)-sn-glycero-3-phosphoethanolamine. O-1-Alk-1-enyl-2-acyl-sn-glycero-3-phosphoethanolamine + H2O <=> 1-(1-Alkenyl)-sn-glycero-3-phosphoethanolamine + Carboxylate (R07379, EC 3.1.1.4). Catalysed by phospholipase A1/A2: A1122_06670.
  1-Radyl-2-acyl-sn-glycero-3-phosphocholine => 1-Organyl-2-lyso-sn-glycero-3-phosphocholine. 1-Radyl-2-acyl-sn-glycero-3-phosphocholine + H2O <=> 1-Organyl-2-lyso-sn-glycero-3-phosphocholine + Carboxylate (R07387, EC 3.1.1.4). Catalysed by phospholipase A1/A2: A1122_06670.

Name of this pathway: Ether lipid metabolism - Yersinia pestis A1122
KEGG pathway ypt00565
Class: Metabolism > Lipid metabolism
